Aflatoxin biosynthesis in Escherichia coli O104:H4 (strain 2009EL-2050)
Subsystem of Path2Models BMID000000142551, a genome-scale metabolic model of Escherichia coli O104:H4 (strain 2009EL-2050). It holds 1 reaction and 4 genes.
The model assigns no subsystems; reactions are grouped by the KEGG pathway of their KEGG reaction, so a group may be only a fragment of its pathway. Arrows are two-way because the pipeline did not curate directions.

reaction | equation | compartment | EC | gene rule | PMID
MNXR358_i: Acetyl-CoA:carbon-dioxide ligase (ADP-forming) | H(+) + malonyl-CoA(5-) + ADP + phosphate <-> acetyl-CoA(4-) + ATP + bicarbonate | intracellular | 6.4.1.2 | O3M_02730 or O3M_02735 or O3M_07865 or O3M_20545 | -

Genes: O3M_02730, O3M_02735, O3M_07865, O3M_20545